methyl tert-butyl ether degradation in Isoalcanivorax pacificus
Subsystem of Alcanivorax-pacificus (paromita98/RECONSTRUCTION-OF-GENOME-SCALE-METABOLIC-MODEL), a genome-scale metabolic model of Isoalcanivorax pacificus. It holds 21 reactions and 8 genes.

1. Acetyl-CoA:acetyl-CoA C-acetyltransferase, EC 2.3.1.16, 2.3.1.9
   2 Acetyl-CoA <=> CoA + Acetoacetyl-CoA  (cytosol)
   Genes: NZ_CP004387_1_1227813_1226635 or NZ_CP004387_1_124381_123227 or NZ_CP004387_1_2464386_2463169 or NZ_CP004387_1_2850928_2852100 or NZ_CP004387_1_2972515_2971325
   KEGG R00238; MetaNetX MNXR95194

2. (S)-3-Hydroxybutanoyl-CoA:NAD+ oxidoreductase, EC 1.1.1.35
   NAD + (S)-3-Hydroxybutyryl-CoA <=> H+ + NADH + Acetoacetyl-CoA  (cytosol)
   Genes: NZ_CP004387_1_2463094_2461097 or NZ_CP004387_1_2848754_2850901
   KEGG R01975; MetaNetX MNXR100541

3. butanoyl-CoA:acetyl-CoA C-butanoyltransferase, EC 2.3.1.16
   Acetyl-CoA + Butyryl-CoA <=> CoA + 3-Oxohexanoyl-CoA  (cytosol)
   KEGG R01177; MetaNetX MNXR95196

4. (S)-Hydroxyhexanoyl-CoA:NAD+ oxidoreductase, EC 1.1.1.35
   NAD + (S)-Hydroxyhexanoyl-CoA <=> H+ + NADH + 3-Oxohexanoyl-CoA  (cytosol)
   Genes: NZ_CP004387_1_2463094_2461097 or NZ_CP004387_1_2848754_2850901
   KEGG R04748; MetaNetX MNXR100543

5. (S)-3-Hydroxyhexadecanoyl-CoA:NAD+ oxidoreductase, EC 1.1.1.35
   NAD + (S)-3-Hydroxyhexadecanoyl-CoA <=> H+ + NADH + 3-Oxopalmitoyl-CoA  (cytosol)
   Genes: NZ_CP004387_1_2463094_2461097 or NZ_CP004387_1_2848754_2850901
   KEGG R04737; MetaNetX MNXR100548

6. (S)-3-Hydroxydodecanoyl-CoA:NAD+ oxidoreductase, EC 1.1.1.35
   NAD + (S)-3-Hydroxydodecanoyl-CoA <=> H+ + NADH + 3-Oxododecanoyl-CoA  (cytosol)
   Genes: NZ_CP004387_1_2463094_2461097 or NZ_CP004387_1_2848754_2850901
   KEGG R04741; MetaNetX MNXR100546

7. (S)-Hydroxydecanoyl-CoA:NAD+ oxidoreductase, EC 1.1.1.35
   NAD + (S)-Hydroxydecanoyl-CoA <=> H+ + NADH + 3-Oxodecanoyl-CoA  (cytosol)
   Genes: NZ_CP004387_1_2463094_2461097 or NZ_CP004387_1_2848754_2850901
   KEGG R04743; MetaNetX MNXR100545

8. (S)-Hydroxyoctanoyl-CoA:NAD+ oxidoreductase, EC 1.1.1.35
   NAD + (S)-Hydroxyoctanoyl-CoA <=> H+ + NADH + 3-Oxooctanoyl-CoA  (cytosol)
   Genes: NZ_CP004387_1_2463094_2461097 or NZ_CP004387_1_2848754_2850901
   KEGG R04745; MetaNetX MNXR100544

9. 3alpha,7alpha,24-trihydroxy-5beta-cholestanoyl-CoA:NAD+ oxidoreductase, EC 1.1.1.35
   NAD + 3alpha,7alpha,24-Trihydroxy-5beta-cholestanoyl-CoA <=> H+ + NADH + 3alpha,7alpha-Dihydroxy-5beta-24-oxocholestanoyl-CoA  (cytosol)
   Genes: NZ_CP004387_1_2463094_2461097 or NZ_CP004387_1_2848754_2850901
   KEGG R04810; MetaNetX MNXR109134

10. 3alpha,7alpha,12alpha,24-tetrahydroxy-5beta-cholestanoyl-CoA:NAD+ oxidoreductase, EC 1.1.1.35
   NAD + 3alpha,7alpha,12alpha,24-Tetrahydroxy-5beta-cholestanoyl-CoA <=> H+ + NADH + 3alpha,7alpha,12alpha-Trihydroxy-5beta-24-oxocholestanoyl-CoA  (cytosol)
   Genes: NZ_CP004387_1_2463094_2461097 or NZ_CP004387_1_2848754_2850901
   KEGG R04812; MetaNetX MNXR109136

11. 3alpha,7alpha,12alpha,24-tetrahydroxy-5beta-cholestanoyl-CoA:NAD+ oxidoreductase, EC 1.1.1.35
   NAD + (24R,25R)-3alpha,7alpha,12alpha,24-Tetrahydroxy-5beta-cholestan-26- oyl-CoA <=> H+ + NADH + 3alpha,7alpha,12alpha-Trihydroxy-5beta-24-oxocholestanoyl-CoA  (cytosol)
   Genes: NZ_CP004387_1_2463094_2461097 or NZ_CP004387_1_2848754_2850901

12. (3S)-3-Hydroxyacyl-CoA:NAD+ oxidoreductase, EC 1.1.1.35
   NAD + (Hydroxymethylphenyl)succinyl-CoA <=> H+ + NADH + Benzoylsuccinyl-CoA  (cytosol)
   Genes: NZ_CP004387_1_2463094_2461097 or NZ_CP004387_1_2848754_2850901
   KEGG R05575; MetaNetX MNXR109693

13. (S)-3-hydroxyacyl-CoA:NAD+ oxidoreductase, EC 1.1.1.35
   H+ + NADH + 3-Oxoadipyl-CoA => NAD + (3S)-3-Hydroxyadipyl-CoA  (cytosol)
   Genes: NZ_CP004387_1_2463094_2461097 or NZ_CP004387_1_2848754_2850901
   KEGG R06941; MetaNetX MNXR100555

14. (3S)-3-Hydroxyacyl-CoA:NAD+ oxidoreductase, EC 1.1.1.35
   NAD + (S)-3-Hydroxyacyl-CoA <=> H+ + NADH + 3-Oxoacyl-CoA  (cytosol)
   Genes: NZ_CP004387_1_2463094_2461097 or NZ_CP004387_1_2848754_2850901
   KEGG R01778; MetaNetX MNXR100551

15. (S)-3-Hydroxytetradecanoyl-CoA:NAD+ oxidoreductase, EC 1.1.1.35
   H+ + NADH + 3-Oxotetradecanoyl-CoA => NAD + (S)-3-Hydroxytetradecanoyl-CoA  (cytosol)
   Genes: NZ_CP004387_1_2463094_2461097 or NZ_CP004387_1_2848754_2850901
   KEGG R04739; MetaNetX MNXR100547

16. rxn07680, EC 1.1.1.35
   NAD + 3-Hydroxy-OPC8-CoA <=> H+ + NADH + 3-Oxo-OPC8-CoA  (cytosol)
   Genes: NZ_CP004387_1_2463094_2461097 or NZ_CP004387_1_2848754_2850901
   KEGG R07890; MetaNetX MNXR111473

17. rxn07684, EC 1.1.1.35
   NAD + 3-Hydroxy-OPC6-CoA <=> H+ + NADH + 3-Oxo-OPC6-CoA  (cytosol)
   Genes: NZ_CP004387_1_2463094_2461097 or NZ_CP004387_1_2848754_2850901
   KEGG R07894; MetaNetX MNXR111477

18. rxn07688, EC 1.1.1.35
   NAD + 3-Hydroxy-OPC4-CoA <=> H+ + NADH + 3-Oxo-OPC4-CoA  (cytosol)
   Genes: NZ_CP004387_1_2463094_2461097 or NZ_CP004387_1_2848754_2850901
   KEGG R07898; MetaNetX MNXR111481

19. 3-hydroxy-5-methylhex-4-enoyl-CoA:NAD+ oxidoreductase, EC 1.1.1.35
   NAD + 3-Hydroxy-5-methylhex-4-enoyl-CoA <=> H+ + NADH + 5-Methyl-3-oxo-4-hexenoyl-CoA  (cytosol)
   Genes: NZ_CP004387_1_2463094_2461097 or NZ_CP004387_1_2848754_2850901
   KEGG R08094; MetaNetX MNXR111673

20. 3-hydroxyacyl-CoA dehydrogenase (3-oxooctadecanoyl-CoA), EC 1.1.1.35
   NAD + (S)-3-Hydroxyoctadecanoyl-CoA => H+ + NADH + 3-Oxostearoyl-CoA  (cytosol)
   Genes: NZ_CP004387_1_2463094_2461097 or NZ_CP004387_1_2848754_2850901

21. 3-Hydroxy-2-methylpropanoate:NAD+ oxidoreductase, EC 1.1.1.35
   NAD + (2R)-3-hydroxy-2-methylpropanoate <=> H+ + NADH + (2S)-2-methyl-3-oxopropanoate  (cytosol)
   Genes: NZ_CP004387_1_2463094_2461097 or NZ_CP004387_1_2848754_2850901 or NZ_CP004387_1_2837937_2837059